One subsystem of blankName (SysBioChalmers/Yarrowia_Multifactor), a genome-scale metabolic model of Yarrowia lipolytica CLIB122: 13 reactions and 41 genes.

1. inorganic diphosphatase
   diphosphate + H2O + 0.035078 prot_Q6CC75 => H+_p+1 + 2 phosphate  (cytoplasm)
   Genes: YALI0C11803g

2. ATP synthase
   4 H+_p+1 [cytoplasm] + ADP [mitochondrion] + phosphate [mitochondrion] => H2O [mitochondrion] + 3 H+_p+1 [mitochondrion] + ATP [mitochondrion]
   Genes: NP_075432 and NP_075433 and NP_075437 and YALI0F03179g and YALI0F02893g and YALI0D22022g and YALI0D12584g and YALI0D11814g and YALI0B06831g and YALI0F04774g and YALI0B03982g and YALI0D17490g and YALI0F20306g and YALI0E32164g

3. ferrocytochrome-c:oxygen oxidoreductase
   2 H+_p+1 [mitochondrion] + 4 ferrocytochrome c [mitochondrion] + oxygen [mitochondrion] => 2 H+_p+1 [cytoplasm] + 4 ferricytochrome c [mitochondrion] + 2 H2O [mitochondrion]
   Genes: YALI0D18568g and NP_075438 and NP_075434 and YALI0F04114g and YALI0E19723g and YALI0F03201g and YALI0E10144g and YALI0E16709g and YALI0F04103g and YALI0E12628g and YALI0D09273g and YALI0F03567g

4. ATP synthase
   4 H+_p+1 [cytoplasm] + ADP [mitochondrion] + phosphate [mitochondrion] + 0.299827 prot_B5FVB8 [cytoplasm] => H2O [mitochondrion] + 3 H+_p+1 [mitochondrion] + ATP [mitochondrion]
   Genes: YALI0B21527g

5. ferrocytochrome-c:oxygen oxidoreductase
   2 ferricytochrome c [mitochondrion] + 1.5 H+_p+1 [mitochondrion] + ubiquinol-6 [mitochondrion] => 1.5 H+_p+1 [cytoplasm] + 2 ferrocytochrome c [mitochondrion] + ubiquinone-6 [mitochondrion]
   Genes: NP_075443 and YALI0A14806g and YALI0E34037g and YALI0A02915g and YALI0F24673g and YALI0B01540g and YALI0C12210g and YALI0F01771g and YALI0A17468g and YALI0F08613g and YALI0D09273g

6. NADH dehydrogenase, cytosolic/mitochondrial
   H+_p+1 [cytoplasm] + NADH [cytoplasm] + ubiquinone-6 [mitochondrion] + 7.44894 prot_F2Z699 [cytoplasm] => NAD [cytoplasm] + ubiquinol-6 [mitochondrion]
   Genes: YALI0F25135g

7. ferrocytochrome-c:hydrogen-peroxide oxidoreductase
   2 ferrocytochrome c [mitochondrion] + hydrogen peroxide [mitochondrion] + 0.00522861 prot_Q6C0Z6 [cytoplasm] + 0.00166097 prot_Q6C9Q0 [cytoplasm] => 2 ferricytochrome c [mitochondrion] + 2 H2O [mitochondrion]
   Genes: YALI0D09273g and YALI0F20504g

8. NADH:ubiquinone oxidoreductase
   H+_p+1 [mitochondrion] + NADH [mitochondrion] + ubiquinone-6 [mitochondrion] + 7.44894 prot_F2Z699 [cytoplasm] => NAD [mitochondrion] + ubiquinol-6 [mitochondrion]
   Genes: YALI0F25135g Closed in the default model.

9. NADH dehydrogenase (complex I)
   5 H+_p+1 [mitochondrion] + NADH [mitochondrion] + ubiquinone-6 [mitochondrion] => 4 H+_p+1 [cytoplasm] + NAD [mitochondrion] + ubiquinol-6 [mitochondrion]

10. inorganic diphosphatase
   diphosphate + H2O + 0.0343376 prot_Q6C1T4 => H+_p+1 + 2 phosphate  (cytoplasm)
   Genes: YALI0F13541g

11. inorganic diphosphatase
   diphosphate [mitochondrion] + H2O [mitochondrion] + 0.035078 prot_Q6CC75 [cytoplasm] => H+_p+1 [mitochondrion] + 2 phosphate [mitochondrion]
   Genes: YALI0C11803g

12. inorganic diphosphatase
   diphosphate [mitochondrion] + H2O [mitochondrion] + 0.0343376 prot_Q6C1T4 [cytoplasm] => H+_p+1 [mitochondrion] + 2 phosphate [mitochondrion]
   Genes: YALI0F13541g

13. FAD:ubiquinone oxidoreductase
   ubiquinone-6 + FADH2 => ubiquinol-6 + FAD  (mitochondrion)

Genes: NP_075432, NP_075433, NP_075437, YALI0F03179g, YALI0F02893g, YALI0D22022g, YALI0D12584g, YALI0D11814g, YALI0B06831g, YALI0F04774g, YALI0B03982g, YALI0D17490g, YALI0F20306g, YALI0E32164g, YALI0B21527g, YALI0D09273g, YALI0F20504g, YALI0D18568g, NP_075438, NP_075434, YALI0F04114g, YALI0E19723g, YALI0F03201g, YALI0E10144g, YALI0E16709g, YALI0F04103g, YALI0E12628g, YALI0F03567g, NP_075443, YALI0A14806g, YALI0E34037g, YALI0A02915g, YALI0F24673g, YALI0B01540g, YALI0C12210g, YALI0F01771g, YALI0A17468g, YALI0F08613g, YALI0C11803g, YALI0F13541g, YALI0F25135g

Subsystem: Oxidative phosphorylation